One subsystem of Path2Models BMID000000141398, a genome-scale metabolic model of Prevotella denticola (strain F0289): 15 reactions and 23 genes.
The model assigns no subsystems; reactions are grouped by the KEGG pathway of their KEGG reaction, so a group may be only a fragment of its pathway. Arrows are two-way because the pipeline did not curate directions.

reaction | equation | compartment | EC | gene rule | PMID
D-fructose-1,6-bisphosphate D-glyceraldehyde-3-phosphate-lyase (glycerone-phosphate-forming) | D-fructofuranose 1,6-bisphosphate(4-) <=> D-glyceraldehyde 3-phosphate + glycerone phosphate | intracellular | 4.1.2.13 | HMPREF9137_0052 or MetaCyc_GHQS_52_MONOMER | -
D-glyceraldehyde-3-phosphate aldose-ketose-isomerase | glycerone phosphate <=> D-glyceraldehyde 3-phosphate | intracellular | 5.3.1.1 | MetaCyc_GHQS_1059_MONOMER | -
D-Fructose 1-phosphate D-glyceraldehyde-3-phosphate-lyase | D-glyceraldehyde + glycerone phosphate <=> D-fructofuranose 1-phosphate(2-) | intracellular | 4.1.2.13 | HMPREF9137_0052 or MetaCyc_GHQS_52_MONOMER | -
ATP:D-fructose-6-phosphate 1-phosphotransferase | H(+) + D-fructofuranose 1,6-bisphosphate(4-) + ADP <=> ATP + beta-D-fructofuranose 6-phosphate(2-) | intracellular | 2.7.1.11 | HMPREF9137_1011 or HMPREF9137_1030 or MetaCyc_GHQS_1011_MONOMER | -
D-Fructose-1,6-bisphosphate 1-phosphohydrolase | H2O + D-fructofuranose 1,6-bisphosphate(4-) <=> beta-D-fructofuranose 6-phosphate(2-) + phosphate | intracellular | 3.1.3.11 | HMPREF9137_1030 or HMPREF9137_1011 or MetaCyc_GHQS_1030_MONOMER | -
ATP:D-fructose 6-phosphotransferase | H(+) + ADP + beta-D-fructofuranose 6-phosphate(2-) <=> beta-D-fructofuranose + ATP | intracellular | 2.7.1.1, 2.7.1.4 | HMPREF9137_0674 or HMPREF9137_0678 | -
beta-D-Fructan fructohydrolase | fructan + H2O <=> fructan + beta-D-fructofuranose | intracellular | 3.2.1.80 | MetaCyc_GHQS_672_MONOMER | -
D-mannose-6-phosphate aldose-ketose-isomerase | beta-D-fructofuranose 6-phosphate(2-) <=> D-mannopyranose 6-phosphate(2-) | intracellular | 5.3.1.8 | HMPREF9137_2232 or MetaCyc_GHQS_385_MONOMER or MetaCyc_GHQS_2194_MONOMER or MetaCyc_GHQS_2230_MONOMER | -
D-mannose 6-phosphate 1,6-phosphomutase | alpha-D-mannose 1-phosphate(2-) <=> D-mannopyranose 6-phosphate(2-) | intracellular | 5.4.2.8 | HMPREF9137_1513 or MetaCyc_GHQS_1512_MONOMER | -
diphosphate:D-fructose-6-phosphate 1-phosphotransferase | H(+) + D-fructofuranose 1,6-bisphosphate(4-) + phosphate <=> diphosphate(3-) + beta-D-fructofuranose 6-phosphate(2-) | intracellular | 2.7.1.90 | HMPREF9137_2359 or HMPREF9137_1011 or HMPREF9137_1030 or MetaCyc_GHQS_2356_MONOMER | -
GTP:alpha-D-mannose-1-phosphate guanylyltransferase | H(+) + GTP + alpha-D-mannose 1-phosphate(2-) <=> diphosphate(3-) + GDP-alpha-D-mannose | intracellular | 2.7.7.13 | MetaCyc_GHQS_385_MONOMER or MetaCyc_GHQS_2194_MONOMER | -
GDP-mannose 4,6-hydro-lyase (GDP-4-dehydro-6-deoxy-D-mannose-forming) | H2O + GDP-4-dehydro-6-deoxy-alpha-D-mannose(2-) <=> GDP-alpha-D-mannose | intracellular | 4.2.1.47 | HMPREF9137_1290 or MetaCyc_GHQS_1289_MONOMER | -
GDP:D-mannose-1-phosphate guanylyltransferase | H(+) + GDP-alpha-D-mannose + phosphate <=> H(+) + GDP(2-) + alpha-D-mannose 1-phosphate(2-) | intracellular | 2.7.7.22 | MetaCyc_GHQS_385_MONOMER or MetaCyc_GHQS_2194_MONOMER | -
beta-D-mannan hydrolases | H2O + 1,4-beta-D-Mannan <=> D-mannopyranose | intracellular | 3.2.1.25, 3.2.1.78 | HMPREF9137_1950 | -
GDP-L-fucose:NADP+ 4-oxidoreductase (3,5-epimerizing) | H(+) + GDP-4-dehydro-6-deoxy-alpha-D-mannose(2-) + NADPH <=> GDP-beta-L-fucose(2-) + NADP(+) | intracellular | 1.1.1.271 | HMPREF9137_1289 or MetaCyc_GHQS_1288_MONOMER | -

Subsystem: Fructose and mannose metabolism